L-histidine biosynthesis in an organism or community that the file does not name
Subsystem of filtered-Reactions.tbl (DriesClose/Validation-PaRMMoSaHN), a genome-scale metabolic model of an organism or community that the file does not name. It holds 11 reactions and 9 genes.

1. 1-(5-phospho-D-ribosyl)-ATP:diphosphate phospho-alpha-D-ribosyl-transferase, EC 2.4.2.17
   ATP + PRPP => PPi + H+ + Phosphoribosyl-ATP  (cytosol)
   Genes: KDHFCO_06785

2. Phosphoribosyl-ATP pyrophosphohydrolase, EC 3.6.1.31
   H2O + Phosphoribosyl-ATP => PPi + 2 H+ + Phosphoribosyl-AMP  (cytosol)
   Genes: KDHFCO_06750

3. 1-(5-phospho-D-ribosyl)-AMP 1,6-hydrolase, EC 3.5.4.19
   H2O + Phosphoribosyl-AMP <=> phosphoribosylformiminoaicar-phosphate  (cytosol)
   Genes: KDHFCO_06750

4. N-(5'-Phospho-D-ribosylformimino)-5-amino-1- (5''-phospho-D-ribosyl)-4-imidazolecarboxamide ketol-isomerase, EC 5.3.1.16
   H+ + phosphoribosylformiminoaicar-phosphate <=> phosphoribulosylformimino-AICAR-phosphate  (cytosol)
   Genes: KDHFCO_06760

5. Imidazole-glycerol-3-phosphate synthase, EC 4.3.2.10
   2 H+ + L-Glutamate + D-erythro-imidazol-glycerol-phosphate + AICAR <=> L-Glutamine + phosphoribulosylformimino-AICAR-phosphate  (cytosol)
   Genes: KDHFCO_06755 and KDHFCO_06765

6. L-Histidinol-phosphate phosphohydrolase, EC 3.1.3.15
   H2O + L-histidinol-phosphate => Phosphate + L-Histidinol  (cytosol)
   Genes: KDHFCO_06745

7. L-Histidinol:NAD+ oxidoreductase, EC 1.1.1.23
   H2O + 2 NAD + L-Histidinol => 3 H+ + 2 NADH + L-Histidine  (cytosol)
   Genes: KDHFCO_06780

8. L-Histidinol:NAD+ oxidoreductase, EC 1.1.1.23
   NAD + L-Histidinol <=> H+ + NADH + L-Histidinal  (cytosol)
   Genes: KDHFCO_06780

9. L-Histidinal:NAD+ oxidoreductase, EC 1.1.1.23
   H2O + NAD + L-Histidinal => 2 H+ + NADH + L-Histidine  (cytosol)
   Genes: KDHFCO_06780

10. 5-Amino-2-oxopentanoate:2-oxoglutarate aminotransferase, EC 2.6.1.9
   2-Oxoglutarate + L-histidinol-phosphate <=> L-Glutamate + imidazole acetol-phosphate  (cytosol)
   Genes: KDHFCO_06795

11. D-erythro-1-(Imidazol-4-yl)glycerol 3-phosphate hydro-lyase, EC 4.2.1.19
   D-erythro-imidazol-glycerol-phosphate => H2O + imidazole acetol-phosphate  (cytosol)
   Genes: KDHFCO_06775

Genes: KDHFCO_06785, KDHFCO_06780, KDHFCO_06745, KDHFCO_06795, KDHFCO_06775, KDHFCO_06750, KDHFCO_06755, KDHFCO_06765, KDHFCO_06760